One subsystem of output_pathwaytools_HS (PaulineGHG/aucomana), a genome-scale metabolic model of an organism or community that the file does not name: 3 reactions and 8 genes.

1. guanine deaminase
   H+ + H2O + guanine → ammonium + xanthine  (cytosol)
   Genes: EcHS_A3043

2. xanthine dehydrogenase
   xanthine + H2O + NAD+ ⇌ urate + NADH + H+  (cytosol)
   Genes: (EcHS_A3026) or (EcHS_A3027) or (EcHS_A3028)

3. UDP-sugar hydrolase/5'-nucleotidase
   GMP + H2O → guanosine + phosphate  (cytosol)
   Genes: (EcHS_A2882) or (EcHS_A0557) or (EcHS_A4608) or (EcHS_A2440)

Genes: EcHS_A3043, EcHS_A2882, EcHS_A0557, EcHS_A4608, EcHS_A2440, EcHS_A3026, EcHS_A3027, EcHS_A3028

Subsystem: guanosine nucleotides degradation II